Cellulomonas_SEED_model (itsamit/GCM): Transport
Organism: an organism or community that the file does not name
57 reactions and 63 genes.
The model file names no subsystems; reactions are grouped by the subsystem or pathway that their identifiers have in BiGG, VMH, KEGG or MetaCyc, so a group may be only a fragment of its pathway.

reaction | equation | compartment | EC | gene rule | PMID
hydrogenase (ubiquinone-8: 2 protons) | 2 H+ [cytosol_0] + H2 [cytosol_0] + Ubiquinone-8 [cytosol_0] → 2 H+ [extracellular_0] + Ubiquinol-8 [cytosol_0] | several | 1.18.99.1 | unknown genes and fig|6666666.1000126.peg.1521 and unknown genes | -
Lead (Pb+2) ABC transporter | H2O [cytosol_0] + ATP [cytosol_0] + Pb [cytosol_0] → ADP [cytosol_0] + Phosphate [cytosol_0] + H+ [cytosol_0] + Pb [extracellular_0] | several | - | fig|6666666.1000126.peg.1378 or fig|6666666.1000126.peg.372 or fig|6666666.1000126.peg.2756 or fig|6666666.1000126.peg.1547 or fig|6666666.1000126.peg.2566 or fig|6666666.1000126.peg.3069 | -
salicin transport via PEP:Pyr PTS | Phosphoenolpyruvate [cytosol_0] + Salicin [extracellular_0] ⇌ Pyruvate [cytosol_0] + Salicin-6P [cytosol_0] | several | - | unknown gene and fig|6666666.1000126.peg.470 and unknown genes | -
D-glucosamine transport via PEP:Pyr PTS | Phosphoenolpyruvate [cytosol_0] + GLUM [extracellular_0] ⇌ Pyruvate [cytosol_0] + D-Glucosamine [cytosol_0] | several | - | fig|6666666.1000126.peg.470 and unknown gene | -
D-fructose transport via PEP:Pyr PTS | Phosphoenolpyruvate [cytosol_0] + D-Fructose [extracellular_0] ⇌ Pyruvate [cytosol_0] + D-fructose-1-phosphate [cytosol_0] | several | - | fig|6666666.1000126.peg.470 and unknown genes | -
mannitol transport via PEP:Pyr PTS | Phosphoenolpyruvate [cytosol_0] + D-Mannitol [extracellular_0] ⇌ Pyruvate [cytosol_0] + D-mannitol-1-phosphate [cytosol_0] | several | - | unknown genes and fig|6666666.1000126.peg.470 | -
maltose transport via PEP:Pyr PTS | Phosphoenolpyruvate [cytosol_0] + Maltose [extracellular_0] ⇌ Pyruvate [cytosol_0] + maltose-6-phosphate [cytosol_0] | several | - | unknown genes and fig|6666666.1000126.peg.470 | -
sucrose transport via PEP:Pyr PTS | Phosphoenolpyruvate [cytosol_0] + Sucrose [extracellular_0] ⇌ Pyruvate [cytosol_0] + 6-Phosphosucrose [cytosol_0] | several | - | fig|6666666.1000126.peg.470 and unknown genes | -
Galactitol transport via PEP:Pyr PTS | Phosphoenolpyruvate [cytosol_0] + Dulcose [extracellular_0] ⇌ Pyruvate [cytosol_0] + Galactitol [cytosol_0] | several | - | unknown genes and fig|6666666.1000126.peg.470 and unknown gene | -
N-Acetyl-D-glucosamine transport via PEP:Pyr PTS | Phosphoenolpyruvate [cytosol_0] + N-Acetyl-D-glucosamine [extracellular_0] ⇌ Pyruvate [cytosol_0] + N-Acetyl-D-glucosamine [cytosol_0] | several | - | unknown gene and fig|6666666.1000126.peg.470 and unknown genes | -
arbutin transport via PEP:Pyr PTS | Phosphoenolpyruvate [cytosol_0] + Ursin [extracellular_0] ⇌ Pyruvate [cytosol_0] + Arbutin-6P [cytosol_0] | several | - | unknown genes and fig|6666666.1000126.peg.470 and unknown gene | -
D-sorbitol transport via PEP:Pyr PTS | Phosphoenolpyruvate [cytosol_0] + Sorbitol [extracellular_0] ⇌ Pyruvate [cytosol_0] + Sorbitol [cytosol_0] | several | - | unknown genes and fig|6666666.1000126.peg.470 and unknown genes | -
D-mannose transport via PEP:Pyr PTS | Phosphoenolpyruvate [cytosol_0] + D-Mannose [extracellular_0] ⇌ Pyruvate [cytosol_0] + D-mannose-6-phosphate [cytosol_0] | several | - | unknown genes and fig|6666666.1000126.peg.470 and unknown gene | -
trehalose transport via PEP:Pyr PTS | Phosphoenolpyruvate [cytosol_0] + TRHL [extracellular_0] ⇌ Pyruvate [cytosol_0] + Trehalose [cytosol_0] | several | - | fig|6666666.1000126.peg.470 and unknown genes | -
Cadmium translocating P type ATPase | H2O [cytosol_0] + ATP [cytosol_0] + Cd2+ [cytosol_0] → ADP [cytosol_0] + Phosphate [cytosol_0] + H+ [cytosol_0] + Cd2+ [extracellular_0] | several | 3.6.3.3, 3.6.3.46, 3.A.3.-.- | fig|6666666.1000126.peg.3069 or fig|6666666.1000126.peg.372 or fig|6666666.1000126.peg.1378 or fig|6666666.1000126.peg.1547 or fig|6666666.1000126.peg.2756 or fig|6666666.1000126.peg.2566 | -
ATP phosphohydrolase disaccharide importing | H2O [cytosol_0] + ATP [cytosol_0] + LACT [extracellular_0] → ADP [cytosol_0] + Phosphate [cytosol_0] + H+ [cytosol_0] + LACT [cytosol_0] | several | 3.6.3.18 | unknown gene and fig|6666666.1000126.peg.2301 and fig|6666666.1000126.peg.2300 | -
H2Ot5 | H2O [cytosol_0] → H2O [extracellular_0] | several | - | unknown gene | -
Na plus glutamate symport | L-Glutamate [extracellular_0] + Na+ [extracellular_0] ⇌ L-Glutamate [cytosol_0] + Na+ [cytosol_0] | several | - | fig|6666666.1000126.peg.383 | -
NAD(P) transhydrogenase | NADH [cytosol_0] + NADP [cytosol_0] + 2 H+ [extracellular_0] ⇌ NAD [cytosol_0] + NADPH [cytosol_0] + 2 H+ [cytosol_0] | several | 1.6.1.1 | fig|6666666.1000126.peg.3589 and unknown gene | -
Branched chain amino acid:H+ symporter (Leucine) | H+ [extracellular_0] + L-Leucine [extracellular_0] ⇌ H+ [cytosol_0] + L-Leucine [cytosol_0] | several | - | fig|6666666.1000126.peg.611 | -
Ammonia transport via diffusion | NH3 [extracellular_0] ⇌ NH3 [cytosol_0] | several | - | fig|6666666.1000126.peg.556 | -
arginine/ornithine antiporter | L-Arginine [extracellular_0] + Ornithine [cytosol_0] ⇌ L-Arginine [cytosol_0] + Ornithine [extracellular_0] | several | - | fig|6666666.1000126.peg.3503 | -
cytochrome oxidase bo3 (ubiquinol-8: 2.5 protons) | 0.5 O2 [cytosol_0] + 2.5 H+ [cytosol_0] + Ubiquinol-8 [cytosol_0] → H2O [cytosol_0] + 2.5 H+ [extracellular_0] + Ubiquinone-8 [cytosol_0] | several | - | (fig|6666666.1000126.peg.1522 and fig|6666666.1000126.peg.1521) or (fig|6666666.1000126.peg.95 and unknown genes and fig|6666666.1000126.peg.1226 and unknown genes | -
zinc transport via ABC system | H2O [cytosol_0] + ATP [cytosol_0] + Zn2+ [extracellular_0] → ADP [cytosol_0] + Phosphate [cytosol_0] + Zn2+ [cytosol_0] + H+ [cytosol_0] | several | 3.A.1.15.-, 7.2.2.s | unknown gene and fig|6666666.1000126.peg.1760 and unknown gene | -
FE3t4 | fe3 [extracellular_0] → fe3 [cytosol_0] | several | - | fig|6666666.1000126.peg.116 and fig|6666666.1000126.peg.115 | -
Branched chain amino acid:H+ symporter (Isoleucine) | H+ [extracellular_0] + L-Isoleucine [extracellular_0] ⇌ H+ [cytosol_0] + L-Isoleucine [cytosol_0] | several | - | fig|6666666.1000126.peg.611 | -
NADH dehydrogenase (ubiquinone-8 & 3.5 protons) | NADH [cytosol_0] + 4.5 H+ [cytosol_0] + Ubiquinone-8 [cytosol_0] ⇌ NAD [cytosol_0] + 3.5 H+ [extracellular_0] + Ubiquinol-8 [cytosol_0] | several | 1.6.5.3 | fig|6666666.1000126.peg.2033 and fig|6666666.1000126.peg.2034 and fig|6666666.1000126.peg.2024 and fig|6666666.1000126.peg.2022 and fig|6666666.1000126.peg.2030 and fig|6666666.1000126.peg.2026 and fig|6666666.1000126.peg.2027 and fig|6666666.1000126.peg.2021 and fig|6666666.1000126.peg.2023 and fig|6666666.1000126.peg.2032 and fig|6666666.1000126.peg.2031 and fig|6666666.1000126.peg.2029 and fig|6666666.1000126.peg.2025 and fig|6666666.1000126.peg.2028 | -
K plus importing ATPase | H2O [cytosol_0] + ATP [cytosol_0] + K+ [extracellular_0] → ADP [cytosol_0] + Phosphate [cytosol_0] + H+ [cytosol_0] + K+ [cytosol_0] | several | 3.6.3.10, 3.6.3.12, 7.2.2.d | fig|6666666.1000126.peg.2396 or fig|6666666.1000126.peg.2395 or fig|6666666.1000126.peg.2397 | -
Maltose-ABC transport | H2O [cytosol_0] + ATP [cytosol_0] + Maltose [extracellular_0] → ADP [cytosol_0] + Phosphate [cytosol_0] + H+ [cytosol_0] + Maltose [cytosol_0] | several | 3.6.3.18, 3.6.3.19, 3.A.1.1.- | unknown gene and fig|6666666.1000126.peg.2301 and fig|6666666.1000126.peg.2300 | -
sulfate transporting ATPase | H2O [cytosol_0] + ATP [cytosol_0] + Sulfate [extracellular_0] → ADP [cytosol_0] + Phosphate [cytosol_0] + Sulfate [cytosol_0] + H+ [cytosol_0] | several | 3.6.3.25 | fig|6666666.1000126.peg.2751 | -
sulfate transport in via proton symport | Sulfate [extracellular_0] + H+ [extracellular_0] ⇌ Sulfate [cytosol_0] + H+ [cytosol_0] | several | 2.A.53.-.- | fig|6666666.1000126.peg.803 | -
ATP phosphohydrolase ferric ion transporting | H2O [cytosol_0] + ATP [cytosol_0] + fe3 [extracellular_0] → ADP [cytosol_0] + Phosphate [cytosol_0] + H+ [cytosol_0] + fe3 [cytosol_0] | several | 3.6.3.30, 7.2.2.e | unknown gene | -
Proton sodium antiport | H+ [cytosol_0] + Na+ [extracellular_0] ⇌ H+ [extracellular_0] + Na+ [cytosol_0] | several | - | fig|6666666.1000126.peg.2347 or fig|6666666.1000126.peg.649 or fig|6666666.1000126.peg.1707 or fig|6666666.1000126.peg.150 or (fig|6666666.1000126.peg.150 and unknown gene) | -
Nitrate reductase (Menaquinol-8) | 2 H+ [cytosol_0] + Nitrate [cytosol_0] + Menaquinol [cytosol_0] ⇌ H2O [cytosol_0] + 2 H+ [extracellular_0] + Nitrite [cytosol_0] + Menaquinone [cytosol_0] | several | - | fig|6666666.1000126.peg.1695 or fig|6666666.1000126.peg.2274 or (fig|6666666.1000126.peg.2657 and fig|6666666.1000126.peg.2660 and fig|6666666.1000126.peg.2658 and fig|6666666.1000126.peg.2659) | -
manganese transport in via proton symport | Mn2+ [extracellular_0] + H+ [extracellular_0] → Mn2+ [cytosol_0] + H+ [cytosol_0] | several | 2.A.55.-.- | fig|6666666.1000126.peg.2668 or fig|6666666.1000126.peg.1735 | -
cobalt transport in/out via permease (no H+) | Co2+ [cytosol_0] ⇌ Co2+ [extracellular_0] | several | - | fig|6666666.1000126.peg.841 | -
Nitrate reductase (Ubiquinol-8) | 2 H+ [cytosol_0] + Nitrate [cytosol_0] + Ubiquinol-8 [cytosol_0] → H2O [cytosol_0] + 2 H+ [extracellular_0] + Nitrite [cytosol_0] + Ubiquinone-8 [cytosol_0] | several | 1.7.99.4 | fig|6666666.1000126.peg.2659 and fig|6666666.1000126.peg.2658 and fig|6666666.1000126.peg.2660 and fig|6666666.1000126.peg.2657 | -
Mercury (Hg+2) ABC transporter | H2O [cytosol_0] + ATP [cytosol_0] + Hg2+ [cytosol_0] → ADP [cytosol_0] + Phosphate [cytosol_0] + H+ [cytosol_0] + Hg2+ [extracellular_0] | several | - | fig|6666666.1000126.peg.3069 or fig|6666666.1000126.peg.2756 or fig|6666666.1000126.peg.2566 or fig|6666666.1000126.peg.1547 or fig|6666666.1000126.peg.372 or fig|6666666.1000126.peg.1378 | -
D glucose transport via PEP Pyr PTS | D-Glucose [extracellular_0] + Phosphoenolpyruvate [cytosol_0] → Pyruvate [cytosol_0] + D-glucose-6-phosphate [cytosol_0] | several | - | unknown gene and fig|6666666.1000126.peg.470 and unknown genes | - Closed in the default model.
cytochrome oxidase bd (menaquinol-8: 2 protons) | 0.5 O2 [cytosol_0] + 2 H+ [cytosol_0] + Menaquinol [cytosol_0] → H2O [cytosol_0] + 2 H+ [extracellular_0] + Menaquinone [cytosol_0] | several | - | fig|6666666.1000126.peg.1521 or fig|6666666.1000126.peg.1226 or fig|6666666.1000126.peg.1522 or fig|6666666.1000126.peg.95 | -
Hypoxanthine ion-coupled transport | H+ [extracellular_0] + HYXN [extracellular_0] ⇌ H+ [cytosol_0] + HYXN [cytosol_0] | several | - | fig|6666666.1000126.peg.3424 | -
cytochrome-c oxidase (H+/e- = 2) | 0.5 O2 [cytosol_0] + 6 H+ [cytosol_0] + 2 Cytochrome [cytosol_0] ⇌ H2O [cytosol_0] + 4 H+ [extracellular_0] + 2 Cytochrome [cytosol_0] | several | 1.9.3.1 | fig|6666666.1000126.peg.1230 and fig|6666666.1000126.peg.1224 and fig|6666666.1000126.peg.1231 and unknown gene | -
Biotin ABC transporter | H2O [cytosol_0] + ATP [cytosol_0] + BIOT [extracellular_0] → ADP [cytosol_0] + Phosphate [cytosol_0] + H+ [cytosol_0] + BIOT [cytosol_0] | several | - | fig|6666666.1000126.peg.777 | -
O2 transport via diffusion | O2 [extracellular_0] ⇌ O2 [cytosol_0] | several | - | unknown gene | -
L-valine transport in via proton symport | H+ [extracellular_0] + L-Valine [extracellular_0] ⇌ H+ [cytosol_0] + L-Valine [cytosol_0] | several | - | fig|6666666.1000126.peg.611 | -
Potassium uptake | K+ [extracellular_0] ⇌ K+ [cytosol_0] | several | 1.A.1.-.- | fig|6666666.1000126.peg.473 | -
thiamine transport via ABC system | H2O [cytosol_0] + ATP [cytosol_0] + Thiamin [extracellular_0] → ADP [cytosol_0] + Phosphate [cytosol_0] + H+ [cytosol_0] + Thiamin [cytosol_0] | several | 7.6.2.p | fig|6666666.1000126.peg.2674 and fig|6666666.1000126.peg.2676 and fig|6666666.1000126.peg.2675 | -
CO2 transporter via diffusion | CO2 [extracellular_0] → CO2 [cytosol_0] | several | - | unknown gene | - Closed in the default model.
calcium transport in/out via proton antiporter | Ca2+ [extracellular_0] + H+ [cytosol_0] → Ca2+ [cytosol_0] + H+ [extracellular_0] | several | 2.A.19.-.- | unknown gene | -
phosphate transporting ATPase | Phosphate [extracellular_0] + ATP [cytosol_0] + H2O [cytosol_0] → ADP [cytosol_0] + H+ [cytosol_0] + 2 Phosphate [cytosol_0] | several | 3.6.3.27, 3.A.1.7.-, 7.3.2.1 | unknown gene | -
chlorideion transport out via diffusion | Cl- [extracellular_0] → Cl- [cytosol_0] | several | - | unknown gene | -
Copper transport via ABC system | H2O [cytosol_0] + ATP [cytosol_0] + Cu2+ [extracellular_0] → ADP [cytosol_0] + Phosphate [cytosol_0] + Cu2+ [cytosol_0] + H+ [cytosol_0] | several | - | fig|6666666.1000126.peg.3069 or fig|6666666.1000126.peg.1378 or fig|6666666.1000126.peg.372 or fig|6666666.1000126.peg.2756 or fig|6666666.1000126.peg.2566 or fig|6666666.1000126.peg.1547 | -
Copper transporting ATPase | H2O [cytosol_0] + ATP [cytosol_0] + Cu2+ [cytosol_0] → ADP [cytosol_0] + Phosphate [cytosol_0] + Cu2+ [extracellular_0] + H+ [cytosol_0] | several | 3.6.3.-, 3.6.3.4, 3.A.3.-.- | fig|6666666.1000126.peg.3069 or fig|6666666.1000126.peg.1378 or fig|6666666.1000126.peg.372 or fig|6666666.1000126.peg.2756 or fig|6666666.1000126.peg.2566 or fig|6666666.1000126.peg.1547 | -
Mg2 plus importing ATPase | H2O [cytosol_0] + ATP [cytosol_0] + Mg [extracellular_0] → ADP [cytosol_0] + Phosphate [cytosol_0] + H+ [cytosol_0] + Mg [cytosol_0] | several | 3.6.3.2, 7.2.2.m | unknown gene | -
magnesium transport in/out via permease (no H+) | Mg [cytosol_0] ⇌ Mg [extracellular_0] | several | 1.A.35.-.- | fig|6666666.1000126.peg.841 | -
glucose/mannose:H+ permease | D-Glucose [extracellular_0] + H+ [cytosol_0] + D-Mannose [cytosol_0] → D-Glucose [cytosol_0] + H+ [extracellular_0] + D-Mannose [extracellular_0] | several | - | fig|6666666.1000126.peg.2118 | - Closed in the default model.
D-mannose transport in via proton symport | H+ [extracellular_0] + D-Mannose [extracellular_0] ⇌ H+ [cytosol_0] + D-Mannose [cytosol_0] | several | - | fig|6666666.1000126.peg.2118 | -

Genes: fig|6666666.1000126.peg.1521, fig|6666666.1000126.peg.1378, fig|6666666.1000126.peg.372, fig|6666666.1000126.peg.2756, fig|6666666.1000126.peg.1547, fig|6666666.1000126.peg.2566, fig|6666666.1000126.peg.3069, fig|6666666.1000126.peg.470, fig|6666666.1000126.peg.2301, fig|6666666.1000126.peg.2300, fig|6666666.1000126.peg.383, fig|6666666.1000126.peg.3589, fig|6666666.1000126.peg.611, fig|6666666.1000126.peg.556, fig|6666666.1000126.peg.3503, fig|6666666.1000126.peg.1522, fig|6666666.1000126.peg.95, fig|6666666.1000126.peg.1226, fig|6666666.1000126.peg.1760, fig|6666666.1000126.peg.116, fig|6666666.1000126.peg.115, fig|6666666.1000126.peg.2033, fig|6666666.1000126.peg.2034, fig|6666666.1000126.peg.2024, fig|6666666.1000126.peg.2022, fig|6666666.1000126.peg.2030, fig|6666666.1000126.peg.2026, fig|6666666.1000126.peg.2027, fig|6666666.1000126.peg.2021, fig|6666666.1000126.peg.2023, fig|6666666.1000126.peg.2032, fig|6666666.1000126.peg.2031, fig|6666666.1000126.peg.2029, fig|6666666.1000126.peg.2025, fig|6666666.1000126.peg.2028, fig|6666666.1000126.peg.2396, fig|6666666.1000126.peg.2395, fig|6666666.1000126.peg.2397, fig|6666666.1000126.peg.2751, fig|6666666.1000126.peg.2347, fig|6666666.1000126.peg.649, fig|6666666.1000126.peg.1707, fig|6666666.1000126.peg.150, fig|6666666.1000126.peg.1695, fig|6666666.1000126.peg.2274, fig|6666666.1000126.peg.2657, fig|6666666.1000126.peg.2660, fig|6666666.1000126.peg.2658, fig|6666666.1000126.peg.2659, fig|6666666.1000126.peg.2668, fig|6666666.1000126.peg.1735, fig|6666666.1000126.peg.841, fig|6666666.1000126.peg.2118, fig|6666666.1000126.peg.3424, fig|6666666.1000126.peg.803, fig|6666666.1000126.peg.1230, fig|6666666.1000126.peg.1224, fig|6666666.1000126.peg.1231, fig|6666666.1000126.peg.777, fig|6666666.1000126.peg.473, fig|6666666.1000126.peg.2674, fig|6666666.1000126.peg.2676, fig|6666666.1000126.peg.2675